Pathway: ABC transporters - Cutibacterium acnes hdn-1
KEGG pathway pacn02010
Organism: Cutibacterium acnes hdn-1 (Prokaryotes > Bacteria > Actinomycetota > Cutibacterium)
Derived from the reference map by orthology, which does not show that the pathway is active here.
Only part of this genome's gene assignments is listed here.
Class: Environmental Information Processing > Membrane transport

[Interactions and regulation (reference wiring, genes placed by orthology)]
  Orthophosphate is linked to the complex of TIA1EST1_01690 [pstB] + TIA1EST1_01695 [pstA] + TIA1EST1_01700 [pstC] + TIA1EST1_01705 [pstS] (relation type not given).
  Molybdate is linked to the complex of TIA1EST1_02530 [modC] + TIA1EST1_02525 [modA] (relation type not given).
  Maltose/Maltodextrin is linked to TIA1EST1_01950 [msmX] (relation type not given).
  Betaine/Choline/L-Proline is linked to the complex of TIA1EST1_07410 [proV] + TIA1EST1_07405 [proW] + TIA1EST1_07400 [proX]/TIA1EST1_09955 [proX] (relation type not given).
  Betaine/Choline/L-Proline is linked to the complex of TIA1EST1_02010 [opuA] + TIA1EST1_02000 [opuBD]/TIA1EST1_02005 [opuBD] + TIA1EST1_01995 [opuC] (relation type not given).
  Galactose oligosaccharide/Cyclomaltodextrin/Maltodextrin is linked to the complex of TIA1EST1_01950 [msmX] + TIA1EST1_07775 [ganP] + TIA1EST1_07770 [cycB] (relation type not given).
  Melibiose/Raffinose/Isomaltotriose is linked to TIA1EST1_01950 [msmX] (relation type not given).
  Mannitol/D-Sorbitol is linked to TIA1EST1_01950 [msmX] (relation type not given).
  D-Methionine is linked to the complex of TIA1EST1_08685 [metN] + TIA1EST1_08690 [metI] + TIA1EST1_08680 [metQ] (relation type not given).
  Sucrose/Maltose/alpha,alpha-Trehalose is linked to TIA1EST1_01950 [msmX] (relation type not given).
  Oligopeptide is linked to the complex of TIA1EST1_10585 [oppF] + TIA1EST1_10580 [oppD] + TIA1EST1_10575 [oppC] + TIA1EST1_10570 [oppB] + TIA1EST1_10565 [oppA] (relation type not given).
  alpha,alpha-Trehalose/Maltose is linked to the complex of TIA1EST1_08155 [thuG] + TIA1EST1_08150 [thuF] + TIA1EST1_08145 [thuE] (relation type not given).
  N-Acetyl-D-glucosamine is linked to the complex of TIA1EST1_00440 [ngcG] + TIA1EST1_00435 [ngcF] + TIA1EST1_00430 [ngcE] (relation type not given).
  Glutathione is linked to TIA1EST1_09045 [gsiB] (relation type not given).
  Cellobiose is linked to the complex of TIA1EST1_01950 [msmX] + TIA1EST1_00275 [cebG] + TIA1EST1_00280 [cebF] + TIA1EST1_00285 [cebE] (relation type not given).
  Chitobiose is linked to the complex of TIA1EST1_03070 [chiG]/TIA1EST1_07270 [chiG] + TIA1EST1_07260 [chiE] (relation type not given).
  alpha-1,5-L-Arabinobiose/alpha-1,5-L-Arabinotriose/alpha-1,5-L-Arabinotetraose is linked to TIA1EST1_01950 [msmX] (relation type not given).
  Chitobiose is linked to TIA1EST1_01950 [msmX] (relation type not given).
  D-Glucose/D-Mannose is linked to the complex of TIA1EST1_01950 [msmX] + TIA1EST1_09700 [gtsC] + TIA1EST1_09705 [gtsB] + TIA1EST1_09710 [gtsA] (relation type not given).
  Adenosine/Inosine/Uridine is linked to the complex of TIA1EST1_08560 [bmpA] + TIA1EST1_08545 [nupC] + TIA1EST1_08555 [nupA] + TIA1EST1_08550 [nupB] (relation type not given).
  AI-2/D-Ribose/D-Xylose is linked to the complex of TIA1EST1_00070 [rbsA] + rbsC + TIA1EST1_00080 [rbsB] (relation type not given).
  Cobalt ion is linked to the complex of TIA1EST1_02135 [cbiQ] + TIA1EST1_02125 [cbiM] + TIA1EST1_02140 [cbiO] + TIA1EST1_02130 [cbiN] (relation type not given).
  Nickel is linked to the complex of TIA1EST1_02135 [cbiQ] + TIA1EST1_02125 [cbiM] + TIA1EST1_02140 [cbiO] (relation type not given).
  Biotin is linked to the complex of TIA1EST1_06970 [bioN] + TIA1EST1_06975 [bioM] + TIA1EST1_06980 [bioY] (relation type not given).
  Biotin is linked to the complex of TIA1EST1_08915 [ecfT] + TIA1EST1_06980 [bioY] (relation type not given).

[Genes]
  TIA1EST1_07410: glycine/betaine ABC transporter ATPase [K02000; EC 7.6.2.9]
  TIA1EST1_07405: glycine/betaine ABC transporter permease [K02001]
  TIA1EST1_07400: glycine/betaine ABC transporter substrate-binding protein [K02002]
  TIA1EST1_09955: glycine/betaine ABC transporter substrate-binding protein [K02002]
  TIA1EST1_02140: cobalt ABC transporter ATP-binding protein [K02006]
  TIA1EST1_02125: cobalt transporter CbiM [K02007]
  TIA1EST1_02135: cobalt transporter CbiQ [K02008]
  TIA1EST1_02130: cobalt transporter CbiN [K02009]
  TIA1EST1_02530: molybdenum ABC transporter [K02017; EC 7.3.2.5]
  TIA1EST1_02525: molybdate-binding protein [K02020]
  TIA1EST1_01690: phosphate ABC transporter ATP-binding protein [K02036; EC 7.3.2.1]
  TIA1EST1_01700: phosphate ABC transporter permease [K02037]
  TIA1EST1_01695: phosphate ABC transporter permease [K02038]
  TIA1EST1_01705: phosphate ABC transporter substrate-binding protein [K02040]
  TIA1EST1_08685: methionine ABC transporter ATP-binding protein [K02071]
  TIA1EST1_08690: methionine ABC transporter ATP-binding protein [K02072]
  TIA1EST1_08680: methionine ABC transporter substrate-binding protein [K02073]
  TIA1EST1_06980: biotin biosynthesis protein BioY [K03523]
  TIA1EST1_01995: substrate-binding protein [K05845]
  TIA1EST1_02000: ABC transporter permease [K05846]
  TIA1EST1_02005: ABC transporter permease [K05846]
  TIA1EST1_02010: ABC transporter ATP-binding protein [K05847; EC 7.6.2.9]
  TIA1EST1_00090: ribose pyranase [K06726; EC 5.4.99.62]
  TIA1EST1_08560: membrane protein [K07335]
  TIA1EST1_06730: cell division protein [K09811]
  TIA1EST1_06735: cell division protein FtsE [K09812]
  TIA1EST1_01950: sugar ABC transporter ATP-binding protein [K10112; EC 7.5.2.-]
  TIA1EST1_00430: ABC transporter substrate-binding protein [K10200]
  TIA1EST1_00435: ABC transporter permease [K10201]
  TIA1EST1_00440: permease [K10202]
  TIA1EST1_08145: ABC transporter substrate-binding protein [K10236]
  TIA1EST1_08150: sugar ABC transporter permease [K10237]
  TIA1EST1_08155: sugar ABC transporter permease [K10238]
  TIA1EST1_00285: sugar-binding protein [K10240]
  TIA1EST1_00280: cytochrome C biogenesis protein [K10241]
  TIA1EST1_00275: sugar ABC transporter permease [K10242]
  TIA1EST1_00080: ABC transporter substrate-binding protein [K10439]
  rbsC (TIA1EST1_00075): ribose ABC transporter permease [K10440]
  TIA1EST1_00070: D-ribose transporter ATP binding protein [K10441; EC 7.5.2.7]
  TIA1EST1_10585: peptide ABC transporter ATP-binding protein [K10823]
  TIA1EST1_09045: peptide ABC transporter substrate-binding protein [K13889]
  TIA1EST1_10200: iron ABC transporter ATP-binding protein [K14698; EC 7.-.-.-]
  TIA1EST1_10195: ABC transporter [K14699; EC 7.-.-.-]
  TIA1EST1_10565: peptide ABC transporter substrate-binding protein [K15580]
  TIA1EST1_10570: ABC transporter permease [K15581]
  TIA1EST1_10575: peptide ABC transporter permease [K15582]
  TIA1EST1_10580: ABC transporter ATP-binding protein [K15583]
  TIA1EST1_07770: periplasmic maltose-binding protein [K15770]
  TIA1EST1_07775: maltose ABC transporter permease [K15771]
  TIA1EST1_00870: ABC transporter ATP-binding protein [K16012]
  TIA1EST1_00875: ABC transporter ATP-binding protein [K16013]
  TIA1EST1_06970: cobalt permease [K16783]
  TIA1EST1_06975: cobalt ABC transporter [K16784; EC 7.6.2.-]
  TIA1EST1_08915: hypothetical protein [K16785]
  TIA1EST1_07260: ABC transporter substrate-binding protein [K17244]
  TIA1EST1_03070: ABC transporter permease [K17246]
  TIA1EST1_07270: ABC transporter permease [K17246]
  TIA1EST1_09710: sugar ABC transporter substrate-binding protein [K17315]
  TIA1EST1_09705: sugar ABC transporter permease [K17316]
  TIA1EST1_09700: ABC transporter permease [K17317]
  TIA1EST1_00900: multidrug ABC transporter ATP-binding protein [K18887]
  TIA1EST1_08550: ABC transporter permease [K23535]
  TIA1EST1_08545: ABC transporter permease [K23536]
  TIA1EST1_08555: sugar ABC transporter [K23537]
